One subsystem of C_symbiosum (DriesClose/Validation-PaRMMoSaHN), a genome-scale metabolic model of an organism or community that the file does not name: 5 reactions and 2 genes.

- L-Serine -> Pyruvate + NH3 in the cytosol. L-serine ammonia-lyase (EC 4.3.1.17, 4.2.1.13), encoded by NOEMGP_02440 and NOEMGP_02445. KEGG R00220, R00223; MetaNetX MNXR104339.
- L-Serine <-> H2O + Dehydroalanine in the cytosol. L-Serine hydro-lyase (deaminating) (EC 4.3.1.17, 4.2.1.13), encoded by NOEMGP_02440 and NOEMGP_02445. KEGG R00590; MetaNetX MNXR104344.
- H2O + Dehydroalanine -> Pyruvate + NH3 in the cytosol. 2-Aminoacrylate aminohydrolase (EC 4.3.1.17, 4.2.1.13), encoded by NOEMGP_02440 and NOEMGP_02445. KEGG R08698; MetaNetX MNXR94778.
- H2O + Glycine + 5-10-Methylenetetrahydrofolate <-> L-Serine + Tetrahydrofolate in the cytosol. 5,10-Methylenetetrahydrofolate:glycine hydroxymethyltransferase (EC 2.1.2.1), no gene assigned. KEGG R00945; MetaNetX MNXR100142.
- L-Serine + H4MPT -> H2O + Glycine + 5,10-Methylenetetrahydromethanopterin in the cytosol. 5,10-methylenetetrahydromethanopterin:glycine hydroxymethyltransferase (EC 2.1.2.1), no gene assigned.

Genes: NOEMGP_02440, NOEMGP_02445

Subsystem: glycine betaine degradation III